AGORA2 Lactobacillus reuteri ERR2221204: genome-scale metabolic model of Lactobacillus reuteri ERR2221204 (version 2.01)
AGORA2 reconstructs the metabolism of human-associated microbes: drafts from KBase/ModelSEED refined with the DEMETER pipeline (Heinken et al. 2023, PMID 36658342).

The model has 1107 reactions, 986 metabolites and 523 genes. Metabolites by compartment: cytoplasm 862, extracellular 124.
Reactions are grouped by the subsystem they have in other AGORA2 strains.

Subsystems (reactions, genes):
- Glycerophospholipid metabolism: 162, 18
- Transport, extracellular: 138, 64
- Exchange/demand reaction: 137, 114
- Fatty acid synthesis: 108, 6
- Nucleotide interconversion: 56, 31
- Cell wall biosynthesis: 47, 22
- Glycolysis/gluconeogenesis: 23, 30
- Pyrimidine synthesis: 23, 15
- Ubiquinone and other terpenoid-quinone biosynthesis: 20, 3
- Folate metabolism: 19, 12
- Pentose phosphate pathway: 19, 19
- Peptide metabolism: 18, 2
- Arginine and proline metabolism: 16, 11
- Vitamin B12 metabolism: 15, 0
- Methionine and cysteine metabolism: 14, 11
- Pyruvate metabolism: 14, 21
- Reactions with no subsystem: 14, 0
- Starch and sucrose metabolism: 13, 4
- Purine catabolism: 11, 11
- Purine synthesis: 11, 13
- Pyrimidine catabolism: 11, 5
- NAD metabolism: 11, 8
- CoA synthesis: 10, 7
- Valine, leucine, and isoleucine metabolism: 9, 5
- Respiration: 9, 14
- Citric acid cycle: 9, 8
- Aminosugar metabolism: 9, 9
- Lysine metabolism: 8, 6
- Fatty acid oxidation: 8, 4
- Fructose and mannose metabolism: 8, 6
- Phenylalanine metabolism: 7, 0
- Heme synthesis: 7, 0
- Vitamin B6 metabolism: 7, 2
- Butanoate metabolism: 6, 4
- Alanine and aspartate metabolism: 6, 7
- Glycine, serine, alanine, and threonine metabolism: 6, 4
- Terpenoid backbone biosynthesis: 6, 3
- Galactose metabolism: 6, 7
- Thiamine metabolism: 6, 7
- Urea cycle: 5, 3
- Cholesterol metabolism: 5, 3
- Squalene and cholesterol synthesis: 5, 5
- Vitamin B2 metabolism: 5, 7
- Nucleotide salvage pathway: 4, 5
- Plant polysaccharide degradation: 4, 2
- Glutamate metabolism: 4, 5
- Propanoate metabolism: 3, 2
- Aminobenzoate degradation: 3, 2
- Pentose and glucuronate interconversions: 3, 5
- Glutathione metabolism: 3, 5
- Lipopolysaccharide biosynthesis: 3, 5
- Inositol phosphate metabolism: 3, 1
- Benzoate degradation: 2, 3
- Others: 2, 1
- Nucleotide sugar metabolism: 2, 3
- tRNA Charging: 2, 1
- Transport: 2, 0
- Sulfur metabolism: 2, 2
- Tyrosine metabolism: 2, 3
- Tryptophan metabolism: 1, 1
- Biotin metabolism: 1, 3
- Steroid metabolism: 1, 0
- N-glycan degradation: 1, 0
- Exchange and demand reactions: 1, 0
- Tetrahydrobiopterin metabolism: 1, 1
- Miscellaneous: 1, 0
- N-glycan metabolism: 1, 0
- Biosynthesis of siderophore group nonribosomal peptides: 1, 1
- Histidine metabolism: 1, 1
- Glyoxylate and dicarboxylate metabolism: 1, 0
- CoA catabolism: 1, 0
- Oxidative phosphorylation: 1, 1
- Lipoate metabolism: 1, 2
- ROS detoxification: 1, 2
- Unassigned: 1, 2